Glyoxylate and dicarboxylate metabolism in Actinobacillus pleuropneumoniae serotype 5b (strain L20)
Subsystem of Path2Models BMID000000141372, a genome-scale metabolic model of Actinobacillus pleuropneumoniae serotype 5b (strain L20). It holds 22 reactions and 27 genes.
The model assigns no subsystems; reactions are grouped by the KEGG pathway of their KEGG reaction, so a group may be only a fragment of its pathway. Arrows are two-way because the pipeline did not curate directions.

- H(+) + L-glutamine zwitterion + ADP + phosphate <-> NH4(+) + ATP + L-glutamate in the intracellular. L-Glutamate:ammonia ligase (ADP-forming) (EC 6.3.1.2), encoded by APL_1941 or MetaCyc_GHV7_2006_MONOMER. KEGG R00253.
- glycine + (6S)-5,6,7,8-tetrahydrofolate + NAD(+) <-> NADH(2-) + CO(2) + NH4(+) + (6R)-5,10-methylenetetrahydrofolate in the intracellular. glycine synthase (EC 1.4.4.2, 1.8.1.4, 2.1.2.10), encoded by MetaCyc_GHV7_783_MONOMER. KEGG R01221.
- formate + NAD(+) <-> NADH(2-) + CO(2) in the intracellular. Formate:NAD+ oxidoreductase (EC 1.2.1.2), encoded by APL_0892 or APL_0893 or APL_0894 or APL_0895 or MetaCyc_GHV7_907_MONOMER or MetaCyc_GHV7_905_MONOMER or MetaCyc_GHV7_906_MONOMER or MetaCyc_GHV7_908_MONOMER. KEGG R00519.
- H(+) + CO(2) + ferrocytochrome b1 <-> formate + ferricytochrome b1 in the intracellular. Formate:ferricytochrome-b1 oxidoreductase (EC 1.2.2.1), encoded by MetaCyc_GHV7_907_MONOMER. KEGG R03146.
- H2O + 10-formyltetrahydrofolate(2-) <-> H(+) + formate + (6S)-5,6,7,8-tetrahydrofolate in the intracellular. 10-Formyltetrahydrofolate amidohydrolase (EC 3.5.1.10), no gene assigned. KEGG R00944.
- (6R)-5,10-methylenetetrahydrofolate + H2O + glycine <-> L-serine + (6S)-5,6,7,8-tetrahydrofolate in the intracellular. 5,10-Methylenetetrahydrofolate:glycine hydroxymethyltransferase (EC 2.1.2.1), encoded by APL_0211 or MetaCyc_GHV7_216_MONOMER. KEGG R00945.
- L-serine + glyoxylate <-> glycine + 3-hydroxypyruvate in the intracellular. L-Serine:glyoxylate aminotransferase (EC 2.6.1.45), encoded by APL_0211. KEGG R00588.
- H(+) + NADH(2-) + 3-hydroxypyruvate <-> D-glycerate + NAD(+) in the intracellular. D-Glycerate:NAD+ 2-oxidoreductase (EC 1.1.1.26, 1.1.1.29, 1.1.1.79, 1.1.1.81), encoded by APL_2039 or MetaCyc_GHV7_2103_MONOMER. KEGG R01388.
- H(+) + 3-phospho-D-glycerate + ADP <-> D-glycerate + ATP in the intracellular. ATP:(R)-glycerate 3-phosphotransferase (EC 2.7.1.31), encoded by APL_0142 or MetaCyc_GHV7_147_MONOMER. KEGG R01514.
- H(+) + 3-hydroxypyruvate + NADPH <-> D-glycerate + NADP(+) in the intracellular. D-Glycerate:NADP+ 2-oxidoreductase (EC 1.1.1.79, 1.1.1.81, 1.1.1.92), encoded by APL_2039. KEGG R01392.
- H(+) + NADPH + glyoxylate <-> glycolate + NADP(+) in the intracellular. glycolate:NADP+ oxidoreductase (EC 1.1.1.26, 1.1.1.79), encoded by APL_2039. KEGG R00465.
- H2O + 2-phosphonatoglycolate(3-) <-> glycolate + phosphate in the intracellular. 2-Phosphoglycolate phosphohydrolase (EC 3.1.3.18), encoded by APL_1893 or MetaCyc_GHV7_1959_MONOMER. KEGG R01334.
- H(+) + NADH(2-) + glyoxylate <-> glycolate + NAD(+) in the intracellular. Glycolate:NAD+ oxidoreductase (EC 1.1.1.26, 1.1.1.29, 1.1.1.79), encoded by APL_2039. KEGG R00717.
- hydrogen peroxide + glyoxylate <-> glycolate + dioxygen in the intracellular. Glycolate:oxygen 2-oxidoreductase (EC 1.1.3.-, 1.1.3.15), encoded by APL_2039. KEGG R00475.
- AH2 + glyoxylate <-> glycolate + an oxidized electron acceptor in the intracellular. glycolate:acceptor 2-oxidoreductase (EC 1.1.99.14), encoded by APL_2039. KEGG R00476.
- H2O + glycolaldehyde + NAD(+) <-> 2 H(+) + NADH(2-) + glycolate in the intracellular. glycolaldehyde:NAD+ oxidoreductase (EC 1.2.1.21), encoded by MetaCyc_GHV7_2075_MONOMER. KEGG R01333.
- H(+) + NADH(2-) + oxaloacetate <-> NAD(+) + (S)-malate in the intracellular. (S)-malate:NAD+ oxidoreductase (EC 1.1.1.299, 1.1.1.37, 1.1.1.38), encoded by APL_1296 or MetaCyc_GHV7_1318_MONOMER. KEGG R00342.
- H(+) + NADH(2-) + glycolaldehyde <-> ethylene glycol + NAD(+) in the intracellular. 1,2-Ethanediol:NAD+ oxidoreductase (EC 1.1.1.77), encoded by APL_1689 or MetaCyc_GHV7_1745_MONOMER. KEGG R01781.
- 2 H2O + dioxygen <-> 2 hydrogen peroxide in the intracellular. hydrogen-peroxide:hydrogen-peroxide oxidoreductase (EC 1.11.1.21, 1.11.1.6), encoded by APL_0988 or MetaCyc_GHV7_1002_MONOMER. KEGG R00009.
- pyruvate + glyoxylate <-> 4-hydroxy-2-oxoglutarate(2-) in the intracellular. 4-hydroxy-2-oxoglutarate glyoxylate-lyase (pyruvate-forming) (EC 4.1.1.3, 4.1.2.14, 4.1.3.16), encoded by APL_1018. KEGG R00470.
- H2O + cis-aconitate(3-) <-> citrate in the intracellular. citrate hydro-lyase (cis-aconitate-forming) (EC 4.2.1.3, 4.2.1.4), no gene assigned. KEGG R01325.
- H2O + acetyl-CoA(4-) + oxaloacetate <-> H(+) + CoA + citrate in the intracellular. acetyl-CoA:oxaloacetate C-acetyltransferase (thioester-hydrolysing) (EC 2.3.3.1, 2.3.3.3, 4.1.3.7), no gene assigned. KEGG R00351.

Genes: APL_1296, MetaCyc_GHV7_1318_MONOMER, APL_1941, MetaCyc_GHV7_2006_MONOMER, APL_0142, MetaCyc_GHV7_147_MONOMER, APL_2039, MetaCyc_GHV7_2103_MONOMER, APL_0211, MetaCyc_GHV7_216_MONOMER, APL_1018, APL_0892, APL_0893, APL_0894, APL_0895, MetaCyc_GHV7_907_MONOMER, MetaCyc_GHV7_905_MONOMER, MetaCyc_GHV7_906_MONOMER, MetaCyc_GHV7_908_MONOMER, APL_1689, MetaCyc_GHV7_1745_MONOMER, APL_1893, MetaCyc_GHV7_1959_MONOMER, APL_0988, MetaCyc_GHV7_1002_MONOMER, MetaCyc_GHV7_2075_MONOMER, MetaCyc_GHV7_783_MONOMER